AGORA2 Escherichia coli EC1849: Aminobenzoate degradation
Organism: Escherichia coli EC1849
4 reactions and 7 genes.

- 4-hydroxybenzoate + H+ ⇌ CO2 + Phenol in the cytosol. 4 hydroxybenzoate carboxy lyase phenol forming, encoded by BD85_RS01455. MetaNetX MNXR7063.
- 4-nitrophenyl phosphate(2-) + H2O → H+ + phosphate + 4-Hydroxynitrobenzene, p-Nitrophenol in the cytosol. 4-Nitrophenyl phosphate phosphohydrolase (EC 3.1.3.1, 3.1.3.2, 3.1.3.41), encoded by (BD85_RS22915 or WP_001301493.1) or (WP_000985542.1 or WP_000114290.1). MetaNetX MNXR6332.
- anthranilate + ATP ⇌ N-Adenylylanthranilate + Diphosphate in the cytosol. ATP:anthranilate N-adenylyltransferase, encoded by BD85_RS24135.
- Benzamide + H2O → benzoate + Ammonium in the cytosol. Acylamide aminohydrolase (EC 3.5.1.4), encoded by BD85_RS23730. MetaNetX MNXR93869.